MegaModel for ASV00260 from 3 GCFs (ModelSEED/ProjectNotebooks): Butanoate metabolism
Organism: Pediococcus acidilactici 7_4
5 reactions and 6 genes.
The model file names no subsystems; reactions are grouped by the subsystem or pathway that their identifiers have in BiGG, VMH, KEGG or MetaCyc, so a group may be only a fragment of its pathway.

- R R 2 3 Butanediol + NAD+ ⇌ (R)-Acetoin + H+ + NADH in the cytosol. R R butanediol dehydrogenase (EC 1.1.1.4), encoded by 563194.3.peg.1133.
- (R)-Acetoin + NAD+ → Diacetyl + H+ + NADH in the cytosol. acetoin dehydrogenase (EC 1.1.1.5), encoded by 563194.3.peg.1133.
- (R)-Acetoin + CoA + NAD+ ⇌ Acetaldehyde + Acetyl-CoA + H+ + NADH in the cytosol. acetoin dehydrogenase complex (EC 2.3.1.190), encoded by 563194.3.peg.178 and 563194.3.peg.179 and 563194.3.peg.180 and 563194.3.peg.181.
- Succinic semialdehyde + H2O + NAD+ ⇌ 2 H+ + NADH + Succinate in the cytosol. succinate-semialdehyde dehydrogenase (NAD), reversible (EC 1.2.1.16, 1.2.1.24), encoded by 563194.3.peg.121.
- H2O + NADP+ + Succinic semialdehyde ⇌ 2 H+ + NADPH + Succinate in the cytosol. succinate-semialdehyde dehydrogenase (NADP), reversible (EC 1.2.1.16), encoded by 563194.3.peg.121.

Genes: 563194.3.peg.1133, 563194.3.peg.178, 563194.3.peg.179, 563194.3.peg.180, 563194.3.peg.181, 563194.3.peg.121